One subsystem of iPS189_v4 (Waschina/gapseqEval), a genome-scale metabolic model of Mycoplasmoides genitalium G37: 19 reactions and 20 genes.
The model file names no subsystems; reactions are grouped by the subsystem or pathway that their identifiers have in BiGG, VMH, KEGG or MetaCyc, so a group may be only a fragment of its pathway.

1. Alanyl-tRNA synthetase, EC 6.1.1.7
   ATP + L-Alanine + tRNA(Ala) => Diphosphate + AMP + L-Alanyl-tRNA(Ala)  (cytoplasm)
   Genes: MG292

2. Arginyl-tRNA synthetase, EC 6.1.1.19
   ATP + L-Arginine + tRNA(Arg) => Diphosphate + AMP + L-Arginyl-tRNA(Arg)  (cytoplasm)
   Genes: MG378

3. Asparaginyl-tRNA synthetase, EC 6.1.1.22
   ATP + L-Asparagine + tRNA(Asn) => Diphosphate + AMP + L-Asparaginyl-tRNA(Asn)  (cytoplasm)
   Genes: MG113

4. Aspartyl-tRNA synthetase, EC 6.1.1.12
   ATP + L-Aspartate + tRNA(Asp) => Diphosphate + AMP + L-Aspartyl-tRNA(Asp)  (cytoplasm)
   Genes: MG036

5. Cysteinyl-tRNA synthetase, EC 6.1.1.16
   ATP + L-Cysteine + tRNA(Cys) => Diphosphate + AMP + L-Cysteinyl-tRNA(Cys)  (cytoplasm)
   Genes: MG253

6. Glycyl-tRNA synthetase, EC 6.1.1.14
   ATP + Glycine + tRNA(Gly) => Diphosphate + AMP + Glycyl-tRNA(Gly)  (cytoplasm)
   Genes: MG251

7. Histidyl-tRNA synthetase, EC 6.1.1.21
   ATP + L-Histidine + tRNA(His) => Diphosphate + AMP + L-Histidyl-tRNA(His)  (cytoplasm)
   Genes: MG035

8. Isoleucyl-tRNA synthetase, EC 6.1.1.5
   ATP + L-Isoleucine + tRNA(Ile) => Diphosphate + AMP + L-Isoleucyl-tRNA(Ile)  (cytoplasm)
   Genes: MG345

9. Leucyl-tRNA synthetase, EC 6.1.1.4
   ATP + L-Leucine + tRNA(Leu) => Diphosphate + AMP + L-Leucyl-tRNA(Leu)  (cytoplasm)
   Genes: MG266

10. Lysyl-tRNA synthetase, EC 6.1.1.6
   ATP + L-Lysine + tRNA(Lys) => Diphosphate + AMP + L-Lysine-tRNA (Lys)  (cytoplasm)
   Genes: MG136

11. Methionyl-tRNA synthetase, EC 6.1.1.10
   ATP + L-Methionine + tRNA(Met) => L-Methionyl-tRNA (Met) + Diphosphate + AMP  (cytoplasm)
   Genes: MG021

12. Methionyl-tRNA formyltransferase, EC 2.1.2.9
   10-Formyltetrahydrofolate + L-Methionyl-tRNA (Met) => N-Formylmethionyl-tRNA + 5,6,7,8-Tetrahydrofolate  (cytoplasm)
   Genes: MG365

13. Phenylalanyl-tRNA synthetase, EC 6.1.1.20
   ATP + L-Phenylalanine + tRNA(Phe) => Diphosphate + AMP + L-Phenylalanyl-tRNA(Phe)  (cytoplasm)
   Genes: MG194 and MG195

14. Prolyl-tRNA synthetase, EC 6.1.1.15
   ATP + L-Proline + tRNA(Pro) => Diphosphate + AMP + L-Prolyl-tRNA(Pro)  (cytoplasm)
   Genes: MG283

15. Seryl-tRNA synthetase, EC 6.1.1.11
   ATP + L-Serine + tRNA(Ser) => Diphosphate + AMP + L-Seryl-tRNA(Ser)  (cytoplasm)
   Genes: MG005

16. Threonyl-tRNA synthetase, EC 6.1.1.3
   ATP + L-Threonine + tRNA(Thr) => Diphosphate + AMP + L-Threonyl-tRNA(Thr)  (cytoplasm)
   Genes: MG375

17. Tryptophanyl-tRNA synthetase, EC 6.1.1.2
   ATP + L-Tryptophan + tRNA(Trp) => Diphosphate + AMP + L-Tryptophanyl-tRNA(Trp)  (cytoplasm)
   Genes: MG126

18. Tyrosyl-tRNA synthetase, EC 6.1.1.1
   ATP + L-Tyrosine + tRNA(Tyr) => Diphosphate + AMP + L-Tyrosyl-tRNA(Tyr)  (cytoplasm)
   Genes: MG455

19. Valyl-tRNA synthetase, EC 6.1.1.9
   ATP + L-Valine + tRNA(Val) => Diphosphate + AMP + L-Valyl-tRNA(Val)  (cytoplasm)
   Genes: MG334

Subsystem: tRNA charging